iML1515_plus_SACA (klamt-lab/SACA_calculations): Murein Biosynthesis
Organism: Escherichia coli str. K-12 substr. MG1655
15 reactions and 11 genes.
The model file names no subsystems; reactions are grouped by the subsystem or pathway that their identifiers have in BiGG, VMH, KEGG or MetaCyc, so a group may be only a fragment of its pathway.

- 2 Undecaprenyl-diphospho-N-acetylmuramoyl-(N-acetylglucosamine)-L-ala-D-glu-meso-2,6-diaminopimeloyl-D-ala-D-ala [cytosol] => 2 H+ [cytosol] + Two linked disacharide pentapeptide murein units (uncrosslinked, middle of chain) [periplasm] + 2 Undecaprenyl diphosphate [cytosol]. Murein polymerizing transglycosylase, encoded by mrcB and murJ and ftsW. MetaNetX MNXR143249.
- Two linked disacharide pentapeptide murein units (uncrosslinked, middle of chain) [periplasm] + Undecaprenyl-diphospho-N-acetylmuramoyl-(N-acetylglucosamine)-L-ala-D-glu-meso-2,6-diaminopimeloyl-D-ala-D-ala [cytosol] => H+ [cytosol] + Three linked disacharide pentapeptide murein units (uncrosslinked, middle of chain) [periplasm] + Undecaprenyl diphosphate [cytosol]. Murein polymerizing transglycosylase 2 (three linked units), encoded by pbpC and murJ and ftsW. MetaNetX MNXR143250.
- Three linked disacharide pentapeptide murein units (uncrosslinked, middle of chain) => 2 D-Alanine + Three disacharide linked murein units (pentapeptide crosslinked tetrapeptide (A2pm->D-ala) tetrapeptide corsslinked tetrapeptide (A2pm->D-ala)) (middle of chain) in the periplasm. Murein crosslinking transpeptidase 1A:(A2pm->D-ala) (periplasm), encoded by mrdA and ftsI and mrcB. MetaNetX MNXR143205.
- H2O + Three disacharide linked murein units (pentapeptide crosslinked tetrapeptide (A2pm->D-ala) tetrapeptide corsslinked tetrapeptide (A2pm->D-ala)) (middle of chain) => D-Alanine + Three disacharide linked murein units (tetrapeptide crosslinked tetrapeptide (A2pm->D-ala) & tetrapeptide corsslinked tetrapeptide (A2pm->D-ala)) (middle of chain) in the periplasm. Murein D,D-carboxypeptidase (murein5px4px4p) (periplasm) (EC 3.4.16.4), encoded by ampH. MetaNetX MNXR143207.
- Two linked disacharide pentapeptide murein units (uncrosslinked, middle of chain) => D-Alanine + Two disacharide linked murein units, pentapeptide crosslinked tetrapeptide (A2pm->D-ala) (middle of chain) in the periplasm. Murein crosslinking transpeptidase 1A:(A2pm->D-ala) (periplasm), encoded by mrdA and ftsI and mrcB. MetaNetX MNXR101426.
- H2O + Two disacharide linked murein units, pentapeptide crosslinked tetrapeptide (A2pm->D-ala) (middle of chain) => D-Alanine + Two disacharide linked murein units, tetrapeptide corsslinked tetrapeptide (A2pm->D-ala) (middle of chain) in the periplasm. Murein D,D-carboxypeptidase (murein5px4p) (periplasm) (EC 3.4.16.4), encoded by yfeW. MetaNetX MNXR143206.
- H2O + Two disacharide linked murein units, pentapeptide crosslinked tetrapeptide (A2pm->D-ala) (middle of chain) => D-Alanyl-D-alanine + Two disacharide linked murein units, tripeptide crosslinked tetrapeptide (A2pm->D-ala) (middle of chain) in the periplasm. Murein L,D-carboxypeptidase (murein5px4p) (periplasm) (EC 3.4.17.13), encoded by ldtB. MetaNetX MNXR143237.
- Two linked disacharide pentapeptide murein units (uncrosslinked, middle of chain) => D-Alanyl-D-alanine + Two disacharide linked murein units, pentapeptide corsslinked tripeptide (A2pm->A2pm) (middle of chain) in the periplasm. Murein crosslinking transpeptidase 1B:(A2pm->A2pm) (periplasm), encoded by ldtD. MetaNetX MNXR143204.
- H2O + Two disacharide linked murein units, pentapeptide corsslinked tripeptide (A2pm->A2pm) (middle of chain) => D-Alanyl-D-alanine + Two disacharide linked murein units, tripeptide crosslinked tripeptide (A2pm->A2pm) (middle of chain) in the periplasm. Murein L,D-carboxypeptidase (murein5px3p) (periplasm) (EC 3.4.17.13), encoded by ldtB. MetaNetX MNXR143241.
- H2O + Two linked disacharide pentapeptide murein units (uncrosslinked, middle of chain) => D-Alanine + Two linked disacharide pentapeptide and tetrapeptide murein units (uncrosslinked, middle of chain) in the periplasm. Murein D,D-carboxypeptidase (murein5p5p) (periplasm) (EC 3.4.16.4), encoded by ampH. MetaNetX MNXR101431.
- H2O + Two linked disacharide pentapeptide and tetrapeptide murein units (uncrosslinked, middle of chain) => D-Alanine + Two linked disacharide tetrapeptide murein units (uncrosslinked, middle of chain) in the periplasm. Murein D,D-carboxypeptidase (murein5p4p) (periplasm) (EC 3.4.16.4), encoded by ampH. MetaNetX MNXR143208.
- H2O + Two linked disacharide tetrapeptide murein units (uncrosslinked, middle of chain) => D-Alanine + Two linked disacharide tetrapeptide and tripeptide murein units (uncrosslinked, middle of chain) in the periplasm. Murein L,D-carboxypeptidase (murein4p4p) (periplasm) (EC 3.4.17.13), encoded by ldtB. MetaNetX MNXR143238.
- H2O + Two linked disacharide tetrapeptide and tripeptide murein units (uncrosslinked, middle of chain) => D-Alanine + Two linked disacharide tripeptide murein units (uncrosslinked, middle of chain) in the periplasm. Murein L,D-carboxypeptidase (murein4p3p) (periplasm) (EC 3.4.17.13), encoded by ldtD. MetaNetX MNXR143240.
- H2O + Two linked disacharide pentapeptide murein units (uncrosslinked, middle of chain) => D-Alanyl-D-alanine + Two linked disacharide pentapeptide and tripeptide murein units (uncrosslinked, middle of chain) in the periplasm. Murein L,D-carboxypeptidase (murein5p5p) (periplasm) (EC 3.4.17.13), encoded by ldtA. MetaNetX MNXR143239.
- H2O + Two linked disacharide pentapeptide and tripeptide murein units (uncrosslinked, middle of chain) => D-Alanine + Two linked disacharide tetrapeptide and tripeptide murein units (uncrosslinked, middle of chain) in the periplasm. Murein D,D-carboxypeptidase (murein5p3p) (periplasm) (EC 3.4.16.4), encoded by ampH. MetaNetX MNXR143209.

Genes: yfeW, mrcB, murJ, ftsW, pbpC, mrdA, ftsI, ldtD, ampH, ldtB, ldtA